AGORA2 Escherichia coli DEC8C: Transport, periplasmatic (part 5 of 6)
Organism: Escherichia coli DEC8C
1148 reactions.

reaction | equation | compartment | EC | gene rule | PMID
MOPS transport via ABC system, periplasmatic | ATP [cytosol] + Water [cytosol] + 3-(n-Morpholino)Propanesulfonic Acid [periplasm] → ADP [cytosol] + proton [cytosol] + 3-(n-Morpholino)Propanesulfonic Acid [cytosol] + hydrogenphosphate [cytosol] | several | - | - | -
Menaquinone 7 secretion, periplasmatic | Menaquinone 7 [cytosol] → Menaquinone 7 [periplasm] | several | - | - | -
Menaquinone 7 diffusion extracellular to periplasm | Menaquinone 7 [extracellular space] ⇌ Menaquinone 7 [periplasm] | several | - | - | -
Morphine 3-Glucuronide diffusion extracellular to periplasm | Morphine 3-Glucuronide [extracellular space] ⇌ Morphine 3-Glucuronide [periplasm] | several | - | - | -
Glucuronate transport in via proton symport Morphine 3-Glucuronide, periplasmatic | proton [periplasm] + Morphine 3-Glucuronide [periplasm] → proton [cytosol] + Morphine 3-Glucuronide [cytosol] | several | - | - | -
Morphine 6-Glucuronide diffusion extracellular to periplasm | Morphine 6-Glucuronide [extracellular space] ⇌ Morphine 6-Glucuronide [periplasm] | several | - | - | -
Glucuronate transport in via proton symport Morphine 6-Glucuronide, periplasmatic | proton [periplasm] + Morphine 6-Glucuronide [periplasm] → proton [cytosol] + Morphine 6-Glucuronide [cytosol] | several | - | - | -
beta-glucuronidase reaction product export Morphine, periplasmatic | Morphine [cytosol] → Morphine [periplasm] | several | - | - | -
Morphine diffusion extracellular to periplasm | Morphine [extracellular space] ⇌ Morphine [periplasm] | several | - | - | -
methanesulfonate diffusion extracellular to periplasm | methanesulfonate [extracellular space] ⇌ methanesulfonate [periplasm] | several | - | - | -
methanesulfonate transport via ABC system (periplasm), periplasmatic | ATP [cytosol] + Water [cytosol] + methanesulfonate [periplasm] → ADP [cytosol] + proton [cytosol] + methanesulfonate [cytosol] + hydrogenphosphate [cytosol] | several | - | - | -
Transport of Thf, Extracellular , periplasmatic | 5-Methyltetrahydrofolate [cytosol] → 5-Methyltetrahydrofolate [periplasm] | several | - | - | -
Metronidazole Beta-D-Glucuronide diffusion extracellular to periplasm | Metronidazole Beta-D-Glucuronide [extracellular space] ⇌ Metronidazole Beta-D-Glucuronide [periplasm] | several | - | - | -
Glucuronate transport in via proton symport Metronidazole Beta-D-Glucuronide, periplasmatic | proton [periplasm] + Metronidazole Beta-D-Glucuronide [periplasm] → proton [cytosol] + Metronidazole Beta-D-Glucuronide [cytosol] | several | - | - | -
beta-glucuronidase reaction product export Metronidazole, periplasmatic | Metronidazole [cytosol] → Metronidazole [periplasm] | several | - | - | -
Metronidazole diffusion extracellular to periplasm | Metronidazole [extracellular space] ⇌ Metronidazole [periplasm] | several | - | - | -
Sodium diffusion extracellular to periplasm | Sodium [extracellular space] ⇌ Sodium [periplasm] | several | - | - | -
Nicotinic acid transport by proton symport reversible, periplasmatic | proton [cytosol] + Nicotinate [cytosol] ⇌ proton [periplasm] + Nicotinate [periplasm] | several | - | - | -
Nicotinate diffusion extracellular to periplasm | Nicotinate [extracellular space] ⇌ Nicotinate [periplasm] | several | - | - | -
Sodium Proton Antiporter (H:Na Is 1:1), periplasmatic | proton [periplasm] + Sodium [cytosol] ⇌ proton [cytosol] + Sodium [periplasm] | several | - | - | -
Nicotinamide transport by proton symport reversible, periplasmatic | proton [cytosol] + Nicotinamide [cytosol] ⇌ proton [periplasm] + Nicotinamide [periplasm] | several | - | - | -
Nicotinamide diffusion extracellular to periplasm | Nicotinamide [extracellular space] ⇌ Nicotinamide [periplasm] | several | - | - | -
Nitrosochloramphenicol diffusion extracellular to periplasm | Nitrosochloramphenicol [extracellular space] ⇌ Nitrosochloramphenicol [periplasm] | several | - | - | -
Transport of Ammonium ion, periplasmatic | Ammonium [periplasm] ⇌ Ammonium [cytosol] | several | - | - | -
Ammonium diffusion extracellular to periplasm | Ammonium [extracellular space] ⇌ Ammonium [periplasm] | several | - | - | -
NMN diffusion extracellular to periplasm | NMN [extracellular space] ⇌ NMN [periplasm] | several | - | - | -
NMN permease, periplasmatic | NMN [periplasm] → NMN [cytosol] | several | - | - | -
Nitrite diffusion extracellular to periplasm | Nitrite [extracellular space] ⇌ Nitrite [periplasm] | several | - | - | -
nitrite transport in via proton symport, irreversible, periplasmatic | proton [periplasm] + Nitrite [periplasm] → proton [cytosol] + Nitrite [cytosol] | several | - | - | -
nitrate transport in via nitrite antiport, periplasmatic | Nitrite [cytosol] + Nitrate [periplasm] → Nitrite [periplasm] + Nitrate [cytosol] | several | - | - | -
Nitrate diffusion extracellular to periplasm | Nitrate [extracellular space] ⇌ Nitrate [periplasm] | several | - | - | -
nitrate transport via ABC system, periplasmatic | ATP [cytosol] + Water [cytosol] + Nitrate [periplasm] → ADP [cytosol] + proton [cytosol] + Nitrate [cytosol] + hydrogenphosphate [cytosol] | several | 3.6.3.26 | - | -
Nisoldipine (M5) Glucuronide diffusion extracellular to periplasm | Nisoldipine (M5) Glucuronide [extracellular space] ⇌ Nisoldipine (M5) Glucuronide [periplasm] | several | - | - | -
Glucuronate transport in via proton symport Nisoldipine (M5) Glucuronide, periplasmatic | proton [periplasm] + Nisoldipine (M5) Glucuronide [periplasm] → proton [cytosol] + Nisoldipine (M5) Glucuronide [cytosol] | several | - | - | -
beta-glucuronidase reaction product export Nisoldipine (M5), periplasmatic | Nisoldipine (M5) [cytosol] → Nisoldipine (M5) [periplasm] | several | - | - | -
Nisoldipine (M5) diffusion extracellular to periplasm | Nisoldipine (M5) [extracellular space] ⇌ Nisoldipine (M5) [periplasm] | several | - | - | -
Norverapamil Glucuronide diffusion extracellular to periplasm | Norverapamil Glucuronide [extracellular space] ⇌ Norverapamil Glucuronide [periplasm] | several | - | - | -
Glucuronate transport in via proton symport Norverapamil Glucuronide, periplasmatic | proton [periplasm] + Norverapamil Glucuronide [periplasm] → proton [cytosol] + Norverapamil Glucuronide [cytosol] | several | - | - | -
Norverapamil diffusion extracellular to periplasm | Norverapamil [extracellular space] ⇌ Norverapamil [periplasm] | several | - | - | -
Nitrazepam, Benzalin, Neozepam diffusion extracellular to periplasm | Nitrazepam, Benzalin, Neozepam [extracellular space] ⇌ Nitrazepam, Benzalin, Neozepam [periplasm] | several | - | - | -
N-Hydroxylated Phenacetin Glucuronide diffusion extracellular to periplasm | N-Hydroxylated Phenacetin Glucuronide [extracellular space] ⇌ N-Hydroxylated Phenacetin Glucuronide [periplasm] | several | - | - | -
Glucuronate transport in via proton symport N-Hydroxylated Phenacetin Glucuronide, periplasmatic | N-Hydroxylated Phenacetin Glucuronide [periplasm] + proton [periplasm] → N-Hydroxylated Phenacetin Glucuronide [cytosol] + proton [cytosol] | several | - | - | -
beta-glucuronidase reaction product export N-Hydroxylated Phenacetin, periplasmatic | N-Hydroxylated Phenacetin [cytosol] → N-Hydroxylated Phenacetin [periplasm] | several | - | - | -
N-Hydroxylated Phenacetin diffusion extracellular to periplasm | N-Hydroxylated Phenacetin [extracellular space] ⇌ N-Hydroxylated Phenacetin [periplasm] | several | - | - | -
O2 transport in via diffusion, periplasmatic | O2 [periplasm] → O2 [cytosol] | several | - | - | -
O2 diffusion extracellular to periplasm | O2 [extracellular space] ⇌ O2 [periplasm] | several | - | - | -
octadecanoate (n-C18:0) diffusion extracellular to periplasm | octadecanoate (n-C18:0) [extracellular space] ⇌ octadecanoate (n-C18:0) [periplasm] | several | - | - | -
Octadecanoate transport via proton symport, periplasmatic | proton [periplasm] + octadecanoate (n-C18:0) [periplasm] → proton [cytosol] + octadecanoate (n-C18:0) [cytosol] | several | - | - | -
O-Desmethylepigalantamine Glucuronide diffusion extracellular to periplasm | O-Desmethylepigalantamine Glucuronide [extracellular space] ⇌ O-Desmethylepigalantamine Glucuronide [periplasm] | several | - | - | -
Glucuronate transport in via proton symport O-Desmethylepigalantamine Glucuronide, periplasmatic | proton [periplasm] + O-Desmethylepigalantamine Glucuronide [periplasm] → proton [cytosol] + O-Desmethylepigalantamine Glucuronide [cytosol] | several | - | - | -
beta-glucuronidase reaction product export O-Desmethylepigalantamine, periplasmatic | O-Desmethylepigalantamine [cytosol] → O-Desmethylepigalantamine [periplasm] | several | - | - | -
O-Desmethylepigalantamine diffusion extracellular to periplasm | O-Desmethylepigalantamine [extracellular space] ⇌ O-Desmethylepigalantamine [periplasm] | several | - | - | -
O-Desmethylgalantamine Glucuronide diffusion extracellular to periplasm | O-Desmethylgalantamine Glucuronide [extracellular space] ⇌ O-Desmethylgalantamine Glucuronide [periplasm] | several | - | - | -
Glucuronate transport in via proton symport O-Desmethylgalantamine Glucuronide, periplasmatic | proton [periplasm] + O-Desmethylgalantamine Glucuronide [periplasm] → proton [cytosol] + O-Desmethylgalantamine Glucuronide [cytosol] | several | - | - | -
beta-glucuronidase reaction product export O-Desmethylgalantamine, periplasmatic | O-Desmethylgalantamine [cytosol] → O-Desmethylgalantamine [periplasm] | several | - | - | -
O-Desmethylgalantamine diffusion extracellular to periplasm | O-Desmethylgalantamine [extracellular space] ⇌ O-Desmethylgalantamine [periplasm] | several | - | - | -
Etravarine Monohydroxylated Glucuronide (M7) diffusion extracellular to periplasm | Etravarine Monohydroxylated Glucuronide (M7) [extracellular space] ⇌ Etravarine Monohydroxylated Glucuronide (M7) [periplasm] | several | - | - | -
Glucuronate transport in via proton symport Etravarine Monohydroxylated Glucuronide (M7), periplasmatic | proton [periplasm] + Etravarine Monohydroxylated Glucuronide (M7) [periplasm] → proton [cytosol] + Etravarine Monohydroxylated Glucuronide (M7) [cytosol] | several | - | - | -
beta-glucuronidase reaction product export Etravarine Monohydroxylated (M1  M2  M3), periplasmatic | Etravarine Monohydroxylated (M1, M2, M3) [cytosol] → Etravarine Monohydroxylated (M1, M2, M3) [periplasm] | several | - | - | -
Etravarine Monohydroxylated (M1, M2, M3) diffusion extracellular to periplasm | Etravarine Monohydroxylated (M1, M2, M3) [extracellular space] ⇌ Etravarine Monohydroxylated (M1, M2, M3) [periplasm] | several | - | - | -
Phenobarbital O-Glucuronide diffusion extracellular to periplasm | Phenobarbital O-Glucuronide [extracellular space] ⇌ Phenobarbital O-Glucuronide [periplasm] | several | - | - | -
Glucuronate transport in via proton symport Phenobarbital O-Glucuronide, periplasmatic | proton [periplasm] + Phenobarbital O-Glucuronide [periplasm] → proton [cytosol] + Phenobarbital O-Glucuronide [cytosol] | several | - | - | -
beta-glucuronidase reaction product export P-Hydroxyphenobarbital, periplasmatic | P-Hydroxyphenobarbital [cytosol] → P-Hydroxyphenobarbital [periplasm] | several | - | - | -
P-Hydroxyphenobarbital diffusion extracellular to periplasm | P-Hydroxyphenobarbital [extracellular space] ⇌ P-Hydroxyphenobarbital [periplasm] | several | - | - | -
Oxalate secretion by diffusion, periplasmatic | oxalate(2-) [cytosol] → oxalate(2-) [periplasm] | several | - | - | -
oxalate(2-) diffusion extracellular to periplasm | oxalate(2-) [extracellular space] ⇌ oxalate(2-) [periplasm] | several | - | - | -
phenylacetate diffusion extracellular to periplasm | phenylacetate [extracellular space] ⇌ phenylacetate [periplasm] | several | - | - | -
phenylacetate transport in via proton symporter, periplasmatic | proton [periplasm] + phenylacetate [periplasm] ⇌ proton [cytosol] + phenylacetate [cytosol] | several | - | - | -
Lead diffusion extracellular to periplasm | Lead [extracellular space] ⇌ Lead [periplasm] | several | - | - | -
Lead (Pb+2) ABC transporter, periplasmatic | ATP [cytosol] + Water [cytosol] + Lead [cytosol] → ADP [cytosol] + proton [cytosol] + Lead [periplasm] + hydrogenphosphate [cytosol] | several | - | - | -
p-Cresol diffusion extracellular to periplasm | p-Cresol [extracellular space] ⇌ p-Cresol [periplasm] | several | - | - | -
p-cresol transport via proton symport, periplasmatic | proton [periplasm] + p-Cresol [periplasm] ⇌ proton [cytosol] + p-Cresol [cytosol] | several | - | - | -
Protoheme diffusion extracellular to periplasm | Protoheme [extracellular space] ⇌ Protoheme [periplasm] | several | - | - | -
Heme transport via ABC system, periplasmatic | ATP [cytosol] + Water [cytosol] + Protoheme [periplasm] → ADP [cytosol] + proton [cytosol] + Protoheme [cytosol] + hydrogenphosphate [cytosol] | several | - | - | -
L-phenylalanine diffusion extracellular to periplasm | L-phenylalanine [extracellular space] ⇌ L-phenylalanine [periplasm] | several | - | - | -
L-phenylalanine transport via proton symport, periplasmatic | proton [periplasm] + L-phenylalanine [periplasm] → proton [cytosol] + L-phenylalanine [cytosol] | several | - | - | -
Transport of L-Phenylalanine  via Diffusion, periplasmatic | L-phenylalanine [periplasm] ⇌ L-phenylalanine [cytosol] | several | - | - | -
3-(3-Hydroxyphenyl)Propionate Glucuronide diffusion extracellular to periplasm | 3-(3-Hydroxyphenyl)Propionate Glucuronide [extracellular space] ⇌ 3-(3-Hydroxyphenyl)Propionate Glucuronide [periplasm] | several | - | - | -
Glucuronate transport in via proton symport 3-(3-Hydroxyphenyl)Propionate Glucuronide, periplasmatic | proton [periplasm] + 3-(3-Hydroxyphenyl)Propionate Glucuronide [periplasm] → proton [cytosol] + 3-(3-Hydroxyphenyl)Propionate Glucuronide [cytosol] | several | - | - | -
beta-glucuronidase reaction product export 3-(3-hydroxyphenyl)propionate, periplasmatic | p-hydroxyphenylpropionic acid [cytosol] → p-hydroxyphenylpropionic acid [periplasm] | several | - | - | -
p-hydroxyphenylpropionic acid diffusion extracellular to periplasm | p-hydroxyphenylpropionic acid [extracellular space] ⇌ p-hydroxyphenylpropionic acid [periplasm] | several | - | - | -
Phenacetin Glucuronide diffusion extracellular to periplasm | Phenacetin Glucuronide [extracellular space] ⇌ Phenacetin Glucuronide [periplasm] | several | - | - | -
Glucuronate transport in via proton symport Phenacetin Glucuronide, periplasmatic | proton [periplasm] + Phenacetin Glucuronide [periplasm] → proton [cytosol] + Phenacetin Glucuronide [cytosol] | several | - | - | -
Pimelate diffusion extracellular to periplasm | Pimelate [extracellular space] ⇌ Pimelate [periplasm] | several | - | - | -
pimelate transport via diffusion, reversible, periplasmatic | Pimelate [periplasm] ⇌ Pimelate [cytosol] | several | - | - | -
phosphate transport via ABC system, periplasmatic | ATP [cytosol] + Water [cytosol] + hydrogenphosphate [periplasm] → ADP [cytosol] + proton [cytosol] + 2 hydrogenphosphate [cytosol] | several | - | - | -
Transport of Orthophosphate, periplasmatic | proton [periplasm] + hydrogenphosphate [periplasm] ⇌ proton [cytosol] + hydrogenphosphate [cytosol] | several | - | - | -
hydrogenphosphate diffusion extracellular to periplasm | hydrogenphosphate [extracellular space] ⇌ hydrogenphosphate [periplasm] | several | - | - | -
(R)-Pantothenate diffusion extracellular to periplasm | (R)-Pantothenate [extracellular space] ⇌ (R)-Pantothenate [periplasm] | several | - | - | -
Pantothenate sodium symporter, periplasmatic | Sodium [periplasm] + (R)-Pantothenate [periplasm] → Sodium [cytosol] + (R)-Pantothenate [cytosol] | several | - | - | -
Propionate transport via proton symport reversible, periplasmatic | proton [cytosol] + Propionate [cytosol] ⇌ proton [periplasm] + Propionate [periplasm] | several | - | - | -
propionate diffusion extracellular to periplasm | Propionate [extracellular space] ⇌ Propionate [periplasm] | several | - | - | -
Diphosphate exporter, periplasmatic | Diphosphate [cytosol] → Diphosphate [periplasm] | several | - | - | -
Diphosphate diffusion extracellular to periplasm | Diphosphate [extracellular space] ⇌ Diphosphate [periplasm] | several | - | - | -
Phenylpropanoate diffusion extracellular to periplasm | Phenylpropanoate [extracellular space] ⇌ Phenylpropanoate [periplasm] | several | - | - | -
3-phenylpropionate transport via proton symport, reversible, periplasmatic | proton [periplasm] + Phenylpropanoate [periplasm] ⇌ proton [cytosol] + Phenylpropanoate [cytosol] | several | - | - | -
Probenecid Acyl Beta-D-Glucuronide diffusion extracellular to periplasm | Probenecid Acyl Beta-D-Glucuronide [extracellular space] ⇌ Probenecid Acyl Beta-D-Glucuronide [periplasm] | several | - | - | -
Glucuronate transport in via proton symport Probenecid Acyl Beta-D-Glucuronide, periplasmatic | proton [periplasm] + Probenecid Acyl Beta-D-Glucuronide [periplasm] → proton [cytosol] + Probenecid Acyl Beta-D-Glucuronide [cytosol] | several | - | - | -
beta-glucuronidase reaction product export Probenecid, periplasmatic | Probenecid [cytosol] → Probenecid [periplasm] | several | - | - | -
Probenecid diffusion extracellular to periplasm | Probenecid [extracellular space] ⇌ Probenecid [periplasm] | several | - | - | -
Prontosil Glucuronide diffusion extracellular to periplasm | Prontosil Glucuronide [extracellular space] ⇌ Prontosil Glucuronide [periplasm] | several | - | - | -
Glucuronate transport in via proton symport Prontosil Glucuronide, periplasmatic | proton [periplasm] + Prontosil Glucuronide [periplasm] → proton [cytosol] + Prontosil Glucuronide [cytosol] | several | - | - | -
beta-glucuronidase reaction product export Prontosil, periplasmatic | Prontosil [cytosol] → Prontosil [periplasm] | several | - | - | -
Prontosil diffusion extracellular to periplasm | Prontosil [extracellular space] ⇌ Prontosil [periplasm] | several | - | - | -
Propranolol Glucuronide diffusion extracellular to periplasm | Propranolol Glucuronide [extracellular space] ⇌ Propranolol Glucuronide [periplasm] | several | - | - | -
Glucuronate transport in via proton symport Propranolol Glucuronide, periplasmatic | proton [periplasm] + Propranolol Glucuronide [periplasm] → proton [cytosol] + Propranolol Glucuronide [cytosol] | several | - | - | -
beta-glucuronidase reaction product export Propranolol, periplasmatic | Propranolol [cytosol] → Propranolol [periplasm] | several | - | - | -
Propranolol diffusion extracellular to periplasm | Propranolol [extracellular space] ⇌ Propranolol [periplasm] | several | - | - | -
L-proline diffusion extracellular to periplasm | L-proline [extracellular space] ⇌ L-proline [periplasm] | several | - | - | -
Transport of Proline via Pat4, periplasmatic | L-proline [periplasm] ⇌ L-proline [cytosol] | several | - | - | -
L-proline transport via ABC system, periplasmatic | ATP [cytosol] + Water [cytosol] + L-proline [periplasm] → ADP [cytosol] + proton [cytosol] + hydrogenphosphate [cytosol] + L-proline [cytosol] | several | - | - | -
L proline transport in via proton symport, periplasmatic | proton [periplasm] + L-proline [periplasm] → proton [cytosol] + L-proline [cytosol] | several | - | - | -
Na+/Proline-L Symporter, periplasmatic | Sodium [periplasm] + L-proline [periplasm] → Sodium [cytosol] + L-proline [cytosol] | several | - | - | -
Paroxetine Mii Glucuronide diffusion extracellular to periplasm | Paroxetine Mii Glucuronide [extracellular space] ⇌ Paroxetine Mii Glucuronide [periplasm] | several | - | - | -
Glucuronate transport in via proton symport Paroxetine Mii Glucuronide, periplasmatic | proton [periplasm] + Paroxetine Mii Glucuronide [periplasm] → proton [cytosol] + Paroxetine Mii Glucuronide [cytosol] | several | - | - | -
beta-glucuronidase reaction product export Paroxetine Mii, periplasmatic | Paroxetine Mii [cytosol] → Paroxetine Mii [periplasm] | several | - | - | -
Paroxetine Mii diffusion extracellular to periplasm | Paroxetine Mii [extracellular space] ⇌ Paroxetine Mii [periplasm] | several | - | - | -
Paroxetine Mi Glucuronide diffusion extracellular to periplasm | Paroxetine Mi Glucuronide [extracellular space] ⇌ Paroxetine Mi Glucuronide [periplasm] | several | - | - | -
Glucuronate transport in via proton symport Paroxetine Mi Glucuronide, periplasmatic | proton [periplasm] + Paroxetine Mi Glucuronide [periplasm] → proton [cytosol] + Paroxetine Mi Glucuronide [cytosol] | several | - | - | -
beta-glucuronidase reaction product export Paroxetine Mi, periplasmatic | Paroxetine Mi [cytosol] → Paroxetine Mi [periplasm] | several | - | - | -
Paroxetine Mi diffusion extracellular to periplasm | Paroxetine Mi [extracellular space] ⇌ Paroxetine Mi [periplasm] | several | - | - | -
pitavastatin-glucuronide diffusion extracellular to periplasm | pitavastatin-glucuronide [extracellular space] ⇌ pitavastatin-glucuronide [periplasm] | several | - | - | -
Glucuronate transport in via proton symport pitavastatin-glucuronide, periplasmatic | proton [periplasm] + pitavastatin-glucuronide [periplasm] → proton [cytosol] + pitavastatin-glucuronide [cytosol] | several | - | - | -
beta-glucuronidase reaction product export pitavastatin, periplasmatic | pitavastatin [cytosol] → pitavastatin [periplasm] | several | - | - | -
pitavastatin diffusion extracellular to periplasm | pitavastatin [extracellular space] ⇌ pitavastatin [periplasm] | several | - | - | -
pravastatin glucuronide diffusion extracellular to periplasm | pravastatin glucuronide [extracellular space] ⇌ pravastatin glucuronide [periplasm] | several | - | - | -
Glucuronate transport in via proton symport pravastatin glucuronide, periplasmatic | proton [periplasm] + pravastatin glucuronide [periplasm] → proton [cytosol] + pravastatin glucuronide [cytosol] | several | - | - | -
beta-glucuronidase reaction product export pravastatin, periplasmatic | pravastatin [cytosol] → pravastatin [periplasm] | several | - | - | -
pravastatin diffusion extracellular to periplasm | pravastatin [extracellular space] ⇌ pravastatin [periplasm] | several | - | - | -
Pyridoxamine diffusion extracellular to periplasm | Pyridoxamine [extracellular space] ⇌ Pyridoxamine [periplasm] | several | - | - | -
Pyridoxamine transport via ECF transporter, periplasmatic | ATP [cytosol] + Water [cytosol] + Pyridoxamine [periplasm] → ADP [cytosol] + proton [cytosol] + hydrogenphosphate [cytosol] + Pyridoxamine [cytosol] | several | - | - | -
Pyridoxine diffusion extracellular to periplasm | Pyridoxine [extracellular space] ⇌ Pyridoxine [periplasm] | several | - | - | -
Pyridoxine transport via ECF transporter, periplasmatic | ATP [cytosol] + Water [cytosol] + Pyridoxine [periplasm] → ADP [cytosol] + proton [cytosol] + hydrogenphosphate [cytosol] + Pyridoxine [cytosol] | several | - | - | -
Pyridoxal diffusion extracellular to periplasm | Pyridoxal [extracellular space] ⇌ Pyridoxal [periplasm] | several | - | - | -
Pyridoxal transport via ECF transporter, periplasmatic | ATP [cytosol] + Water [cytosol] + Pyridoxal [periplasm] → ADP [cytosol] + proton [cytosol] + hydrogenphosphate [cytosol] + Pyridoxal [cytosol] | several | - | - | -
Lactam N-Glucuronide Of R406 diffusion extracellular to periplasm | Lactam N-Glucuronide Of R406 [extracellular space] ⇌ Lactam N-Glucuronide Of R406 [periplasm] | several | - | - | -
Glucuronate transport in via proton symport Lactam N-Glucuronide Of R406, periplasmatic | proton [periplasm] + Lactam N-Glucuronide Of R406 [periplasm] → proton [cytosol] + Lactam N-Glucuronide Of R406 [cytosol] | several | - | - | -
beta-glucuronidase reaction product export R406, periplasmatic | R406 [cytosol] → R406 [periplasm] | several | - | - | -
R406 diffusion extracellular to periplasm | R406 [extracellular space] ⇌ R406 [periplasm] | several | - | - | -
Glucuronide R529 diffusion extracellular to periplasm | Glucuronide R529 [extracellular space] ⇌ Glucuronide R529 [periplasm] | several | - | - | -
Glucuronate transport in via proton symport Glucuronide R529, periplasmatic | proton [periplasm] + Glucuronide R529 [periplasm] → proton [cytosol] + Glucuronide R529 [cytosol] | several | - | - | -
beta-glucuronidase reaction product export R529, periplasmatic | R529 [cytosol] → R529 [periplasm] | several | - | - | -
R529 diffusion extracellular to periplasm | R529 [extracellular space] ⇌ R529 [periplasm] | several | - | - | -
R788 (Fostamatinib) diffusion extracellular to periplasm | R788 (Fostamatinib) [extracellular space] ⇌ R788 (Fostamatinib) [periplasm] | several | - | - | -
regorafenib-N-?î?Ö-glucuronide diffusion extracellular to periplasm | regorafenib-N-ß-glucuronide [extracellular space] ⇌ regorafenib-N-ß-glucuronide [periplasm] | several | - | - | -
Glucuronate transport in via proton symport regorafenib-glucuronide, periplasmatic | proton [periplasm] + regorafenib-N-ß-glucuronide [periplasm] → proton [cytosol] + regorafenib-N-ß-glucuronide [cytosol] | several | - | - | -
beta-glucuronidase reaction product export regorafenib, periplasmatic | Regorafenib [cytosol] → Regorafenib [periplasm] | several | - | - | -
Regorafenib diffusion extracellular to periplasm | Regorafenib [extracellular space] ⇌ Regorafenib [periplasm] | several | - | - | -
Repaglinide Acyl-Beta-D-Glucuronide diffusion extracellular to periplasm | Repaglinide Acyl-Beta-D-Glucuronide [extracellular space] ⇌ Repaglinide Acyl-Beta-D-Glucuronide [periplasm] | several | - | - | -
Glucuronate transport in via proton symport Repaglinide Acyl-Beta-D-Glucuronide, periplasmatic | proton [periplasm] + Repaglinide Acyl-Beta-D-Glucuronide [periplasm] → proton [cytosol] + Repaglinide Acyl-Beta-D-Glucuronide [cytosol] | several | - | - | -
beta-glucuronidase reaction product export Repaglinide, periplasmatic | Repaglinide [cytosol] → Repaglinide [periplasm] | several | - | - | -
Repaglinide diffusion extracellular to periplasm | Repaglinide [extracellular space] ⇌ Repaglinide [periplasm] | several | - | - | -
Riboflavin diffusion extracellular to periplasm | Riboflavin [extracellular space] ⇌ Riboflavin [periplasm] | several | - | - | -
riboflavin transport in via proton symport reversible, periplasmatic | proton [periplasm] + Riboflavin [periplasm] ⇌ proton [cytosol] + Riboflavin [cytosol] | several | - | - | -
D-ribose diffusion extracellular to periplasm | D-ribose [extracellular space] ⇌ D-ribose [periplasm] | several | - | - | -
D-ribose transport via ABC system, periplasmatic | ATP [cytosol] + Water [cytosol] + D-ribose [periplasm] → ADP [cytosol] + proton [cytosol] + hydrogenphosphate [cytosol] + D-ribose [cytosol] | several | 3.6.3.17 | - | -
D-ribose transport out via ABC system, periplasmatic | ATP [cytosol] + Water [cytosol] + D-ribose [cytosol] → ADP [cytosol] + proton [cytosol] + hydrogenphosphate [cytosol] + D-ribose [periplasm] | several | - | - | -
L-Rhamnose diffusion extracellular to periplasm | L-Rhamnose [extracellular space] ⇌ L-Rhamnose [periplasm] | several | - | - | -
L-rhamnose transport via proton symport, periplasmatic | proton [periplasm] + L-Rhamnose [periplasm] ⇌ proton [cytosol] + L-Rhamnose [cytosol] | several | - | - | -
SKF 104557 Carbamyl Glucuronide diffusion extracellular to periplasm | SKF 104557 Carbamyl Glucuronide [extracellular space] ⇌ SKF 104557 Carbamyl Glucuronide [periplasm] | several | - | - | -
Glucuronate transport in via proton symport SKF 104557 Carbamyl Glucuronide, periplasmatic | proton [periplasm] + SKF 104557 Carbamyl Glucuronide [periplasm] → proton [cytosol] + SKF 104557 Carbamyl Glucuronide [cytosol] | several | - | - | -
beta-glucuronidase reaction product export SKF 104557  (N-Despropyl Ropinirole), periplasmatic | SKF 104557 (N-Despropyl Ropinirole) [cytosol] → SKF 104557 (N-Despropyl Ropinirole) [periplasm] | several | - | - | -
SKF 104557  (N-Despropyl Ropinirole) diffusion extracellular to periplasm | SKF 104557 (N-Despropyl Ropinirole) [extracellular space] ⇌ SKF 104557 (N-Despropyl Ropinirole) [periplasm] | several | - | - | -
SKF 96990 Glucuronide diffusion extracellular to periplasm | SKF 96990 Glucuronide [extracellular space] ⇌ SKF 96990 Glucuronide [periplasm] | several | - | - | -
Glucuronate transport in via proton symport SKF 96990 Glucuronide, periplasmatic | proton [periplasm] + SKF 96990 Glucuronide [periplasm] → proton [cytosol] + SKF 96990 Glucuronide [cytosol] | several | - | - | -
beta-glucuronidase reaction product export SKF 96990, periplasmatic | SKF 96990 [cytosol] → SKF 96990 [periplasm] | several | - | - | -
SKF 96990 diffusion extracellular to periplasm | SKF 96990 [extracellular space] ⇌ SKF 96990 [periplasm] | several | - | - | -
SKF 89124 Glucuronide diffusion extracellular to periplasm | SKF 89124 Glucuronide [extracellular space] ⇌ SKF 89124 Glucuronide [periplasm] | several | - | - | -
Glucuronate transport in via proton symport SKF 89124 Glucuronide, periplasmatic | proton [periplasm] + SKF 89124 Glucuronide [periplasm] → proton [cytosol] + SKF 89124 Glucuronide [cytosol] | several | - | - | -
beta-glucuronidase reaction product export Hydroxy Ropinirole, periplasmatic | Hydroxy Ropinirole [cytosol] → Hydroxy Ropinirole [periplasm] | several | - | - | -
Hydroxy Ropinirole diffusion extracellular to periplasm | Hydroxy Ropinirole [extracellular space] ⇌ Hydroxy Ropinirole [periplasm] | several | - | - | -
rosuvastatin-glucuronide diffusion extracellular to periplasm | rosuvastatin-glucuronide [extracellular space] ⇌ rosuvastatin-glucuronide [periplasm] | several | - | - | -
Glucuronate transport in via proton symport rosuvastatin-glucuronide, periplasmatic | proton [periplasm] + rosuvastatin-glucuronide [periplasm] → proton [cytosol] + rosuvastatin-glucuronide [cytosol] | several | - | - | -
beta-glucuronidase reaction product export rosuvastatin, periplasmatic | rosuvastatin [cytosol] → rosuvastatin [periplasm] | several | - | - | -
rosuvastatin diffusion extracellular to periplasm | rosuvastatin [extracellular space] ⇌ rosuvastatin [periplasm] | several | - | - | -
R-6-Hydroxywarfarin Glucuronate diffusion extracellular to periplasm | R-6-Hydroxywarfarin Glucuronate [extracellular space] ⇌ R-6-Hydroxywarfarin Glucuronate [periplasm] | several | - | - | -
Glucuronate transport in via proton symport R-6-Hydroxywarfarin Glucuronate, periplasmatic | R-6-Hydroxywarfarin Glucuronate [periplasm] + proton [periplasm] → R-6-Hydroxywarfarin Glucuronate [cytosol] + proton [cytosol] | several | - | - | -
beta-glucuronidase reaction product export R-6-Hydroxywarfarin, periplasmatic | R-6-Hydroxywarfarin [cytosol] → R-6-Hydroxywarfarin [periplasm] | several | - | - | -
R-6-Hydroxywarfarin diffusion extracellular to periplasm | R-6-Hydroxywarfarin [extracellular space] ⇌ R-6-Hydroxywarfarin [periplasm] | several | - | - | -
R-7-Hydroxy Warfarin Glucuronate diffusion extracellular to periplasm | R-7-Hydroxy Warfarin Glucuronate [extracellular space] ⇌ R-7-Hydroxy Warfarin Glucuronate [periplasm] | several | - | - | -
Glucuronate transport in via proton symport R-7-Hydroxy Warfarin Glucuronate, periplasmatic | R-7-Hydroxy Warfarin Glucuronate [periplasm] + proton [periplasm] → R-7-Hydroxy Warfarin Glucuronate [cytosol] + proton [cytosol] | several | - | - | -
beta-glucuronidase reaction product export R-7-Hydroxywarfarin, periplasmatic | R-7-Hydroxywarfarin [cytosol] → R-7-Hydroxywarfarin [periplasm] | several | - | - | -
R-7-Hydroxywarfarin diffusion extracellular to periplasm | R-7-Hydroxywarfarin [extracellular space] ⇌ R-7-Hydroxywarfarin [periplasm] | several | - | - | -
R-8-Hydroxywarfarin Glucuronate diffusion extracellular to periplasm | R-8-Hydroxywarfarin Glucuronate [extracellular space] ⇌ R-8-Hydroxywarfarin Glucuronate [periplasm] | several | - | - | -
Glucuronate transport in via proton symport R-8-Hydroxywarfarin Glucuronate, periplasmatic | R-8-Hydroxywarfarin Glucuronate [periplasm] + proton [periplasm] → R-8-Hydroxywarfarin Glucuronate [cytosol] + proton [cytosol] | several | - | - | -
beta-glucuronidase reaction product export R-8-Hydroxywarfarin, periplasmatic | R-8-Hydroxywarfarin [cytosol] → R-8-Hydroxywarfarin [periplasm] | several | - | - | -
R-8-Hydroxywarfarin diffusion extracellular to periplasm | R-8-Hydroxywarfarin [extracellular space] ⇌ R-8-Hydroxywarfarin [periplasm] | several | - | - | -
Salicin diffusion extracellular to periplasm | Salicin [extracellular space] ⇌ Salicin [periplasm] | several | - | - | -
salicin transport via PEP:Pyr PTS, periplasmatic | Phosphoenolpyruvate [cytosol] + Salicin [periplasm] → Pyruvate [cytosol] + Salicin 6-phosphate [cytosol] | several | - | - | -
D-glucitol diffusion extracellular to periplasm | D-glucitol [extracellular space] ⇌ D-glucitol [periplasm] | several | - | - | -
D sorbitol transport via PEPPyr PTS, periplasmatic | Phosphoenolpyruvate [cytosol] + D-glucitol [periplasm] → Pyruvate [cytosol] + D-Sorbitol 6-phosphate [cytosol] | several | - | - | -
beta-glucuronidase reaction product export Sb-611855 (Intermediate Of M3), periplasmatic | Sb-611855 (Intermediate Of M3) [cytosol] → Sb-611855 (Intermediate Of M3) [periplasm] | several | - | - | -
Sb-611855 (Intermediate Of M3) diffusion extracellular to periplasm | Sb-611855 (Intermediate Of M3) [extracellular space] ⇌ Sb-611855 (Intermediate Of M3) [periplasm] | several | - | - | -
beta-glucuronidase reaction product export Sb_Y (Intermediate Of M4), periplasmatic | Sb_Y (Intermediate Of M4) [cytosol] → Sb_Y (Intermediate Of M4) [periplasm] | several | - | - | -
Sb_Y (Intermediate Of M4) diffusion extracellular to periplasm | Sb_Y (Intermediate Of M4) [extracellular space] ⇌ Sb_Y (Intermediate Of M4) [periplasm] | several | - | - | -
SCH 488128 diffusion extracellular to periplasm | SCH 488128 [extracellular space] ⇌ SCH 488128 [periplasm] | several | - | - | -
Glucuronate transport in via proton symport SCH 488128, periplasmatic | proton [periplasm] + SCH 488128 [periplasm] → proton [cytosol] + SCH 488128 [cytosol] | several | - | - | -
SCH 57871 Glucuronide diffusion extracellular to periplasm | SCH 57871 Glucuronide [extracellular space] ⇌ SCH 57871 Glucuronide [periplasm] | several | - | - | -
Glucuronate transport in via proton symport SCH 57871 Glucuronide, periplasmatic | proton [periplasm] + SCH 57871 Glucuronide [periplasm] → proton [cytosol] + SCH 57871 Glucuronide [cytosol] | several | - | - | -
beta-glucuronidase reaction product export SCH 57871, periplasmatic | SCH 57871 [cytosol] → SCH 57871 [periplasm] | several | - | - | -
SCH 57871 diffusion extracellular to periplasm | SCH 57871 [extracellular space] ⇌ SCH 57871 [periplasm] | several | - | - | -